Nicotinate and nicotinamide metabolism in Escherichia coli 042
Subsystem of Escherichia_31 (cgj-tang/MAMBO_MCMC_run), a genome-scale metabolic model of Escherichia coli 042. It holds 15 reactions and 19 genes.
The model file names no subsystems; reactions are grouped by the subsystem or pathway that their identifiers have in BiGG, VMH, KEGG or MetaCyc, so a group may be only a fragment of its pathway.

reaction | equation | compartment | EC | gene rule | PMID
rxn00083_c0: NADPH:NAD+ oxidoreductase (B-specific) | NAD + NADPH ⇌ NADH + NADP | cytosol_0 | 1.6.1.1, 1.6.1.2, 1.6.1.3 | (fig|216592.3.peg.4500) or (fig|216592.3.peg.1842) or (fig|216592.3.peg.1841) | -
rxn00077_c0: ATP:NAD+ 2'-phosphotransferase | ATP + NAD ⇌ NADP + ADP + H+ | cytosol_0 | 2.7.1.23 | fig|216592.3.peg.2945 | -
rxn00338_c0: L aspartate oxygen oxidoreductase | O2 + L-Aspartate → H2O2 + H+ + Iminoaspartate | cytosol_0 | 1.4.3.16 | fig|216592.3.peg.2908 | -
rxn02988_c0: glycerone phosphate iminosuccinate alkyltransferase cyclizing | Glycerone-phosphate + Iminoaspartate → 2 H2O + Phosphate + Quinolinate | cytosol_0 | 2.5.1.72 | fig|216592.3.peg.803 | -
rxn02402_c0: Nicotinate nucleotide pyrophosphate phosphoribosyltransferase carboxylating | H+ + PRPP + Quinolinate → CO2 + PPi + Nicotinate ribonucleotide | cytosol_0 | 2.4.2.19 | fig|216592.3.peg.118 | -
rxn02400_c0: Nicotinate D-ribonucleotide phosphohydrolase | H2O + Nicotinate ribonucleotide → Phosphate + Nicotinate D-ribonucleoside | cytosol_0 | 3.1.3.5 | (fig|216592.3.peg.545) or (fig|216592.3.peg.4479) | -
rxn01647_c0: Nicotinate D-ribonucleoside:orthophosphate ribosyltransferase | Phosphate + Nicotinate D-ribonucleoside ⇌ H+ + Niacin + Ribose 1-phosphate | cytosol_0 | 2.4.2.1 | fig|216592.3.peg.5078 | -
rxn01265_c0: Nicotinate D ribonucleotide diphosphate phosphoribosyltransferase | PPi + Nicotinate ribonucleotide ⇌ PRPP + Niacin | cytosol_0 | 2.4.2.11 | fig|216592.3.peg.1056 | -
rxn01646_c0: N-Ribosylnicotinamide:orthophosphate ribosyltransferase | Phosphate + N-Ribosylnicotinamide ⇌ H+ + Nicotinamide + Ribose 1-phosphate | cytosol_0 | 2.4.2.1 | fig|216592.3.peg.5078 | -
rxn00938_c0: Nicotinamide amidohydrolase | H2O + Nicotinamide → NH3 + Niacin | cytosol_0 | 3.5.1.19, 3.5.1.4 | fig|216592.3.peg.2011 | -
rxn02155_c0: ATP:nicotinamide-nucleotide adenylyltransferase | ATP + Nicotinate ribonucleotide ⇌ PPi + Deamido-NAD | cytosol_0 | 2.7.7.1, 2.7.7.18 | (fig|216592.3.peg.703) or ((fig|216592.3.peg.2375) or (fig|216592.3.peg.2385)) or (fig|216592.3.peg.703) | -
rxn00138_c0: deamido NAD ammonia ligase AMP forming | ATP + NH3 + Deamido-NAD → NAD + PPi + AMP + 2 H+ | cytosol_0 | 6.3.1.5, 6.3.5.1 | fig|216592.3.peg.1980 | -
rxn01670_c0: Nicotinamide ribonucleotide phosphohydrolase | H2O + Nicotinamide ribonucleotide → Phosphate + N-Ribosylnicotinamide | cytosol_0 | 3.1.3.5 | ((fig|216592.3.peg.4479) or (fig|216592.3.peg.545)) or (fig|216592.3.peg.4592) | -
rxn01671_c0: ATP:N-ribosylnicotinamide 5'-phosphotransferase | ATP + N-Ribosylnicotinamide ⇌ ADP + H+ + Nicotinamide ribonucleotide | cytosol_0 | 2.7.1.22 | (fig|216592.3.peg.5084) or (fig|216592.3.peg.29) | -
rxn00105_c0: ATP:nicotinamide-nucleotide adenylyltransferase | ATP + Nicotinamide ribonucleotide ⇌ NAD + PPi | cytosol_0 | 2.7.7.1, 2.7.7.18 | (fig|216592.3.peg.5084) or ((fig|216592.3.peg.2375) or (fig|216592.3.peg.2385)) or (fig|216592.3.peg.703) | -

Genes: fig|216592.3.peg.803, fig|216592.3.peg.545, fig|216592.3.peg.4479, fig|216592.3.peg.4592, fig|216592.3.peg.118, fig|216592.3.peg.2011, fig|216592.3.peg.703, fig|216592.3.peg.2375, fig|216592.3.peg.2385, fig|216592.3.peg.5078, fig|216592.3.peg.5084, fig|216592.3.peg.4500, fig|216592.3.peg.1842, fig|216592.3.peg.1841, fig|216592.3.peg.1056, fig|216592.3.peg.29, fig|216592.3.peg.2945, fig|216592.3.peg.2908, fig|216592.3.peg.1980